L-methionine biosynthesis I in Veillonella dispar
Subsystem of 39778.0 (lanl/friendlyNets), a genome-scale metabolic model of Veillonella dispar. It holds 3 reactions.
The model file names no subsystems; reactions are grouped by the subsystem or pathway that their identifiers have in BiGG, VMH, KEGG or MetaCyc, so a group may be only a fragment of its pathway.

1. rxn42332_c0
   (2R)-2-azaniumyl-4-{[(2R)-2-azaniumyl-2-carboxylatoethyl]sulfanyl}butanoate → Homocysteine + Dehydroalanine  (cytosol)

2. rxn41492_c0
   Dehydroalanine → 2-iminiopropanoate  (cytosol)

3. rxn44493_c0
   H2O + 2-iminiopropanoate → NH3 + Pyruvate  (cytosol)